Vitamin B2 metabolism in Streptococcus pneumoniae 2070425
Subsystem of AGORA2 Streptococcus pneumoniae 2070425, a genome-scale metabolic model of Streptococcus pneumoniae 2070425, version 2.01. It holds 11 reactions and 9 genes.

1. 3,4-Dihydroxy-2-butanone-4-phosphate synthase (DB4PS), EC 4.1.99.12
   D-ribulose 5-phosphate(2-) => 3,4-dihydroxy-2-butanone 4-phosphate + Formate + H+  (cytosol)
   Genes: 914133.3.167_6.peg

2. riboflavin synthase (RBFSa), EC 2.5.1.9
   4-(1-D-Ribitylamino)-5-aminouracil + 3,4-dihydroxy-2-butanone 4-phosphate => 6,7-Dimethyl-8-(1-D-ribityl)lumazine + 2 H2O + phosphate  (cytosol)
   Genes: 914133.3.166_8.peg

3. riboflavin synthase (RBFSb), EC 2.5.1.9
   2 6,7-Dimethyl-8-(1-D-ribityl)lumazine => 4-(1-D-Ribitylamino)-5-aminouracil + Riboflavin  (cytosol)
   Genes: 914133.3.168_10.peg

4. Riboflavin Kinase (RBFK), EC 2.7.1.26
   ATP + Riboflavin => ADP + FMN + H+  (cytosol)
   Genes: 914133.3.1037_17_19.peg

5. FMN Adenylyltransferase (FMNAT), EC 2.7.7.2
   ATP + FMN + H+ => FAD + Diphosphate  (cytosol)
   Genes: 914133.3.1037_17_19.peg

6. diaminohydroxyphosphoribosylaminopryrimidine deaminase (25drapp) (DHPPDA2), EC 3.5.4.26
   2,5-Diamino-6-(ribosylamino)-4-(3H)-pyrimidinone 5-phosphate + H2O + H+ => 5-Amino-6-(5-phosphoribosylamino)uracil + Ammonium  (cytosol)
   Genes: 914133.3.169_2_5.peg

7. 5-amino-6-(5-phosphoribosylamino)uracil reductase (APRAUR), EC 1.1.1.193
   5-Amino-6-(5-phosphoribosylamino)uracil + H+ + NADPH => 5-Amino-6-(5-phosphoribitylamino)uracil + NADP+  (cytosol)
   Genes: 914133.3.169_2_5.peg

8. Ferroxidase (FERO), EC 1.16.3.1
   4 Fe2+ + 4 H+ + O2 => 4 Fe3+ + 2 H2O  (cytosol)
   Genes: AMCSP05_RS12555

9. GTP cyclohydrolase II (GTPCII), EC 3.5.4.25
   GTP + 3 H2O => 2,5-Diamino-6-hydroxy-4-(5-phosphoribosylamino)-pyrimidine + Formate + 2 H+ + Diphosphate  (cytosol)
   Genes: 914133.3.167_6.peg

10. diaminohydroxyphosphoribosylaminopyrimidine deaminase (DHPPDA), EC 3.5.4.26
   2,5-Diamino-6-hydroxy-4-(5-phosphoribosylamino)-pyrimidine + H2O + H+ => 5-Amino-6-(5-phosphoribosylamino)uracil + Ammonium  (cytosol)
   Genes: AMCSP05_RS04375 and AMCSP05_RS04375

11. GTP diphosphokinase (GTPDPK), EC 2.7.6.5
   ATP + GTP => AMP + Guanosine 3-diphosphate 5-triphosphate + H+  (cytosol)
   Genes: AMCSP05_RS10600 or AMCSP05_RS08370